Transport, Outer Membrane in an organism or community that the file does not name
Subsystem of SRR9222356.asm1 (Gibbons-Lab/2021_microbiome_course_data), a genome-scale metabolic model of an organism or community that the file does not name. It holds 33 reactions.
The model file names no subsystems; reactions are grouped by the subsystem or pathway that their identifiers have in BiGG, VMH, KEGG or MetaCyc, so a group may be only a fragment of its pathway.

1. 1,4-alpha-D-glucan transport via diffusion (extracellular to periplasm) irreversible, EC 2.4.1.161
   1,4-alpha-D-glucan [extracellular space] -> 1,4-alpha-D-glucan [periplasm]

2. 2 5 diketo D gluconate transport via diffusion  extracellular to periplasm
   2,5-diketo-D-gluconate [extracellular space] <-> 2,5-diketo-D-gluconate [periplasm]

3. P-aminobenzoyl glutamate transport via diffusion (extracellular to periplasm)
   4-aminobenzoyl-glutamate [extracellular space] <-> 4-aminobenzoyl-glutamate [periplasm]

4. Ai2 transport, outer membrane
   (2R,4S)-2-methyl-2,3,3,4-tetrahydroxytetrahydrofuran [extracellular space] <-> (2R,4S)-2-methyl-2,3,3,4-tetrahydroxytetrahydrofuran [periplasm]

5. L Alaninylhistidine transport via diffusion  extracellular to periplasm
   L alaninylhistidine [extracellular space] <-> L alaninylhistidine [periplasm]

6. L Alaninylleucine transport via diffusion  extracellular to periplasm
   L alaninylleucine [extracellular space] <-> L alaninylleucine [periplasm]

7. L Alaninylthreonine transport via diffusion  extracellular to periplasm
   L alaninylthreonine [extracellular space] <-> L alaninylthreonine [periplasm]

8. L Alaninyltryptophan transport via diffusion  extracellular to periplasm
   L alaninyltryptophan [extracellular space] <-> L alaninyltryptophan [periplasm]

9. Benzoate transport via diffusion (extracellular to periplasm)
   Benzoate [extracellular space] <-> Benzoate [periplasm]

10. L Carnosine transport via diffusion  extracellular to periplasm
   L-Carnosine [extracellular space] <-> L-Carnosine [periplasm]

11. Co transport via diffusion (extracellular to periplasm)
   Carbon monoxide [extracellular space] <-> Carbon monoxide [periplasm]
   Genes: none (spontaneous)

12. Creatine transport via diffusion  extracellular to periplasm
   Creatine cytosol [extracellular space] <-> Creatine cytosol [periplasm]

13. FAD transport, outer membrane
   FAD [periplasm] <-> FAD [extracellular space]

14. Ferric-dicitrate transport via ton system (extracellular)
   Fe(III)dicitrate [extracellular space] + H+ [periplasm] -> Fe(III)dicitrate [periplasm] + H+ [cytosol]

15. Fe-enterobactin transport via ton system (extracellular)
   Fe-enterobactin [extracellular space] + H+ [periplasm] -> Fe-enterobactin [periplasm] + H+ [cytosol]

16. FMN transport, outer membrane
   FMN C17H19N4O9P [periplasm] <-> FMN C17H19N4O9P [extracellular space]

17. L Glycinylglutamine transport via diffusion  extracellular to periplasm
   L glycinylglutamine [extracellular space] <-> L glycinylglutamine [periplasm]

18. L Histidinylglycine transport via diffusion  extracellular to periplasm
   L glycinylglutamate [extracellular space] <-> L glycinylglutamate [periplasm]

19. L Glycinylglycine transport via diffusion  extracellular to periplasm
   Glycylglycine [extracellular space] <-> Glycylglycine [periplasm]

20. L Glycinylmethionine transport via diffusion  extracellular to periplasm
   L Glycinylmethionine [extracellular space] <-> L Glycinylmethionine [periplasm]

21. L GlyPhe transport via diffusion  extracellular to periplasm
   Glycylphenylalanine [extracellular space] <-> Glycylphenylalanine [periplasm]

22. L Glycinylserine transport via diffusion  extracellular to periplasm
   L glycinylserine [extracellular space] <-> L glycinylserine [periplasm]

23. Bicarbonate transport via diffusion (extracellular to periplasm)
   Bicarbonate [extracellular space] <-> Bicarbonate [periplasm]

24. L Histidinylglycine transport via diffusion  extracellular to periplasm
   L histidinylglycine [extracellular space] <-> L histidinylglycine [periplasm]

25. L Histidinylhistidine transport via diffusion  extracellular to periplasm
   L histidinylhistidine [extracellular space] <-> L histidinylhistidine [periplasm]

26. Indole 3 acetate transport  exterior
   Indole 3 acetate [periplasm] <-> Indole 3 acetate [extracellular space]

27. Leucylleucine transport via diffusion  extracellular to periplasm
   Leucylleucine [extracellular space] <-> Leucylleucine [periplasm]

28. MaltoseMaltotriose transport via diffusion (extracellular to periplasm) irreversible
   Maltose [extracellular space] -> Maltose [periplasm]

29. Cytosine transport in via diffusion
   5-Methylcytosine [extracellular space] <-> 5-Methylcytosine [periplasm]

30. Nitrogen exchange, diffusion (extra-organism to periplasm)
   Nitrogen [extracellular space] <-> Nitrogen [periplasm]

31. Salmochelin S4 Fe III transport via ton system extracellular
   H+ [periplasm] + Salmochelin-S4-Fe-III [extracellular space] -> H+ [cytosol] + Salmochelin-S4-Fe-III [periplasm]

32. Trinitrotoluene transport via diffusion  extracellular to periplasm  irreversible
   2 4 6 Trinitrotoluene [extracellular space] -> 2 4 6 Trinitrotoluene [periplasm]

33. Uridine transport via diffusion (extracellular to periplasm)
   Uridine [extracellular space] <-> Uridine [periplasm]